AGORA2 Escherichia coli DEC9B: Ubiquinone and other terpenoid-quinone biosynthesis
Organism: Escherichia coli DEC9B
28 reactions and 22 genes.

- 2-Octaprenyl-3-methyl-6-methoxy-1,4-benzoquinone + Nicotinamide adenine dinucleotide phosphate - reduced + O2 → Water + Nicotinamide adenine dinucleotide phosphate + 2-Octaprenyl-3-methyl-5-hydroxy-6-methoxy-1,4-benzoquinone in the cytosol. oxidoreductase (EC 1.14.13.-), encoded by BD08_RS20685 or WP_000184573.1.
- S-Adenosyl-L-methionine + 2-Octaprenyl-3-methyl-5-hydroxy-6-methoxy-1,4-benzoquinone ⇌ S-Adenosyl-L-homocysteine + Ubiquinone-8 in the cytosol. 3-demethylubiquinone-9 3-o-methyltransferase (EC 2.1.1.64), encoded by BD08_RS12105.
- S-Adenosyl-L-homocysteine + Menaquinol 7 + Nicotinamide adenine dinucleotide phosphate → 2-Demethylmenaquinone 7 + S-Adenosyl-L-methionine + Nicotinamide adenine dinucleotide phosphate - reduced in the cytosol. S-adenosylmethione,2-demthylmenaquinone methyltransferase (menaquinone 7), no gene assigned.
- 2-Demethylmenaquinone 7 + Carbon dioxide + Nicotinamide adenine dinucleotide - reduced + Diphosphate → 1,4-Dihydroxy-2-naphthoate + all-trans-Heptaprenyl diphosphate + Nicotinamide adenine dinucleotide in the cytosol. 1,4-dihydroxy-2-naphthoate polyprenyltransferase (EC 2.5.1.74), no gene assigned.
- 1,4-Dihydroxy-2-naphthoate + all-trans-Octaprenyl diphosphate → 2-Demethylmenaquinone 8 + Carbon dioxide + proton + Diphosphate in the cytosol. 1,4-dihydroxy-2-naphthoate octaprenyltransferase, no gene assigned.
- 2-Demethylmenaquinone 8 + S-Adenosyl-L-methionine ⇌ S-Adenosyl-L-homocysteine + proton + Menaquinone 8 in the cytosol. S-adenosylmethione:2-demthylmenaquinone methyltransferase (menaquinone 8), no gene assigned.
- 1,4-Dihydroxy-2-naphthoate + proton + all-trans-Octaprenyl diphosphate → 2-Demethylmenaquinol 8 + Carbon dioxide + Diphosphate in the cytosol. 1,4-dihydroxy-2-naphthoate octaprenyltransferase (EC 2.5.1.74), no gene assigned.
- 2-Demethylmenaquinol 8 + S-Adenosyl-L-methionine → S-Adenosyl-L-homocysteine + proton + Menaquinol 8 in the cytosol. S-adenosylmethione:2-demthylmenaquinole methyltransferase (menaquinone 8) (EC 2.1.1.163), no gene assigned.
- 2-Octaprenyl-3-methyl-5-hydroxy-6-methoxy-1,4-benzoquinol + S-Adenosyl-L-methionine → S-Adenosyl-L-homocysteine + proton + Ubiquinol-8 in the cytosol. 3-Dimethylubiquinonol 3-methyltransferase (EC 2.1.1.64), no gene assigned.
- 2-Octaprenyl-6-hydroxyphenol + S-Adenosyl-L-methionine → 2-Octaprenyl-6-methoxyphenol + S-Adenosyl-L-homocysteine + proton in the cytosol. 2-octaprenyl-6-hydroxyphenol methylase (EC 2.1.1.222, 2.1.1.64), encoded by BD08_RS12105.
- 2-Octaprenyl-6-methoxyphenol + O2 → 2-Octaprenyl-6-methoxy-1,4-benzoquinone + Water in the cytosol. 2-octaprenyl-6-methoxyphenol hydroxylase (EC 1.14.13.-), encoded by BD08_RS08225.
- 2-Octaprenyl-6-methoxyphenol + 2 ATP + 3 Water + Nicotinamide adenine dinucleotide → 2-Octaprenyl-6-methoxy-1,4-benzoquinol + 2 ADP + 3 proton + Nicotinamide adenine dinucleotide - reduced + 2 hydrogenphosphate in the cytosol. 2-octaprenyl-6-methoxyphenol hydroxylase (anaerobic) (EC 1.14.13.-), no gene assigned.
- 2-Octaprenyl-6-methoxy-1,4-benzoquinol + S-Adenosyl-L-methionine → 2-Octaprenyl-3-methyl-6-methoxy- 1,4-benzoquinol + S-Adenosyl-L-homocysteine + proton in the cytosol. 2-Octaprenyl-6-methoxy-benzoquinol methylase (EC 2.1.1.201), no gene assigned.
- 2-Octaprenyl-3-methyl-6-methoxy- 1,4-benzoquinol + 2 ATP + 3 Water + Nicotinamide adenine dinucleotide → 2-Octaprenyl-3-methyl-5-hydroxy-6-methoxy-1,4-benzoquinol + 2 ADP + 3 proton + Nicotinamide adenine dinucleotide - reduced + 2 hydrogenphosphate in the cytosol. 2-Octaprenyl-3-methyl-6-methoxy-1,4-benzoquinol hydroxylase (anaerobic) (EC 1.14.13.-), no gene assigned.
- chorismate → 4-hydroxybenzoate + Pyruvate in the cytosol. Chorismate pyruvate lyase (EC 4.1.3.40), encoded by (WP_001295693.1 or BD08_RS02305) or WP_071524617.1.
- 4-hydroxybenzoate + all-trans-Octaprenyl diphosphate → 3-Octaprenyl-4-hydroxybenzoate + Diphosphate in the cytosol. Hydroxybenzoate octaprenyltransferase (EC 2.5.1.39), encoded by BD08_RS02300.
- 3-Octaprenyl-4-hydroxybenzoate + proton → 2-Octaprenylphenol + Carbon dioxide in the cytosol. Octaprenyl-hydroxybenzoate decarboxylase (EC 4.1.1.-), encoded by BD08_RS03115 or BD08_RS09090 or BD08_RS11730.
- 2-Octaprenylphenol + proton + Nicotinamide adenine dinucleotide phosphate - reduced + O2 → 2-Octaprenyl-6-hydroxyphenol + Water + Nicotinamide adenine dinucleotide phosphate in the cytosol. R04987 (EC 1.14.13.-), encoded by BD08_RS03145.
- 2-Octaprenylphenol + 2 ATP + 3 Water + Nicotinamide adenine dinucleotide → 2-Octaprenyl-6-hydroxyphenol + 2 ADP + 3 proton + Nicotinamide adenine dinucleotide - reduced + 2 hydrogenphosphate in the cytosol. 2-Octaprenylphenol hydroxylase (anaerobic), no gene assigned.
- 2-Oxoglutarate + proton + Isochorismate ⇌ 2-Succinyl-6-hydroxy-2,4-cyclohexadiene-1-carboxylate + Carbon dioxide + Pyruvate in the cytosol. 2 succinyl 6 hydroxy 2 4 cyclohexadiene 1 carboxylate synthase (EC 4.2.99.20, 2.2.1.9), no gene assigned.
- 2-Succinyl-6-hydroxy-2,4-cyclohexadiene-1-carboxylate → Water + o-Succinylbenzoate in the cytosol. O-succinylbenzoate-CoA synthase (EC 4.2.1.-), encoded by BD08_RS11970 or WP_001255609.1.
- ATP + Coenzyme A + o-Succinylbenzoate → AMP + Diphosphate + O-Succinylbenzoyl-CoA in the cytosol. o-succinylbenzoate-CoA ligase (EC 6.2.1.26), encoded by BD08_RS11975.
- proton + O-Succinylbenzoyl-CoA → 1,4-Dihydroxy-2-naphthoyl-CoA + Water in the cytosol. 1,4-dihydroxy-2-naphthoyl-CoA synthase, encoded by BD08_RS11965.
- 1,4-Dihydroxy-2-naphthoyl-CoA + Water → Coenzyme A + 1,4-Dihydroxy-2-naphthoate + proton in the cytosol. 1,4-dihydroxy-2-naphthoyl-CoA hydrolase, no gene assigned.
- O-Succinylbenzoyl-CoA → Coenzyme A + 1,4-Dihydroxy-2-naphthoate in the cytosol. naphthoate synthase (EC 4.1.3.36), encoded by BD08_RS11965.
- chorismate ⇌ Isochorismate in the cytosol. isochorismate synthase (EC 5.4.99.6), encoded by BD08_RS11950 or BD08_RS21025 or BD08_RS11950 or BD08_RS11950.
- 2-Oxoglutarate + proton + Isochorismate → 2-Succinyl-5-enolpyruvyl-6-hydroxy-3-cyclohexene-1-carboxylate + Carbon dioxide in the cytosol. 2-succinyl-5-enolpyruvyl-6-hydroxy-3-cyclohexene-1-carboxylic-acid synthase (EC 2.2.1.9), encoded by WP_001341573.1 or BD08_RS11955.
- 2-Succinyl-5-enolpyruvyl-6-hydroxy-3-cyclohexene-1-carboxylate → 2-Succinyl-6-hydroxy-2,4-cyclohexadiene-1-carboxylate + Pyruvate in the cytosol. 2-succinyl-6-hydroxy-2,4-cyclohexadiene-1-carboxylate synthase (EC 4.2.99.20), encoded by WP_000600492.1 or BD08_RS11960.

Genes: BD08_RS20685, WP_000184573.1, BD08_RS08225, WP_001295693.1, BD08_RS02305, WP_071524617.1, BD08_RS11965, BD08_RS12105, BD08_RS02300, BD08_RS11950, BD08_RS21025, BD08_RS03145, BD08_RS03115, BD08_RS09090, BD08_RS11730, WP_001341573.1, BD08_RS11955, WP_000600492.1, BD08_RS11960, BD08_RS11975, BD08_RS11970, WP_001255609.1